Bacterial chemotaxis - Burkholderia thailandensis USAMRU Malaysia #20
KEGG pathway bthm02030
Organism: Burkholderia thailandensis USAMRU Malaysia #20 (Prokaryotes > Bacteria > Betaproteobacteria > Burkholderia)
Projected from a reference pathway through KEGG orthologs, so not all of it need apply to this organism.
Only part of this genome's gene assignments is listed here.
Class: Cellular Processes > Cell motility

Interactions and regulation (reference wiring, genes placed by orthology):
  Key: -> activation, -| inhibition, => induced expression, =| repressed expression, --- binding, -+- dissociation, ..> indirect effect, -/- lost interaction, ... state change.
  cheA/BTRA_5209 [cheA] -> cheY group (cheY, BTRA_4095 [cheY], BTRA_5208 [cheY], BTRA_690 [cheY]); cheB2/BTRA_5214 [cheB]/BTRA_696 [cheB] (phosphorylation)
  cheB2/BTRA_5214 [cheB]/BTRA_696 [cheB] -> tar group (tar, BTRA_142 [mcp], BTRA_2332 [mcp], BTRA_2578 [mcp], BTRA_3997 [mcp], BTRA_4435 [mcp], BTRA_4628 [mcp], BTRA_5211 [mcp], BTRA_5501 [mcp], BTRA_664 [mcp], BTRA_2428 [tsr], BTRA_277 [tsr], BTRA_4210 [tsr], BTRA_693 [tsr]); BTRA_3427 [aer]/BTRA_4799 [aer] (demethylation, inhibition)
  BTRA_3427 [aer]/BTRA_4799 [aer] -> the complex of BTRA_2331 [cheW]/BTRA_5210 [cheW]/BTRA_692 [cheW] + cheA/BTRA_5209 [cheA]
  tar group -> the complex of BTRA_2331 [cheW]/BTRA_5210 [cheW]/BTRA_692 [cheW] + cheA/BTRA_5209 [cheA]
  cheY group ..> the complex of fliN + fliM/BTRA_5222 [fliM] + fliG/BTRA_5225 [fliG]
  the complex of fliN + fliM/BTRA_5222 [fliM] + fliG/BTRA_5225 [fliG] ..> the complex of motA + motB/BTRA_5207 [motB]
  BTRA_5213 [cheD]/BTRA_695 [cheD] -> tar group; BTRA_3427 [aer]/BTRA_4799 [aer]
  cheR -> tar group; BTRA_3427 [aer]/BTRA_4799 [aer] (methylation, inhibition)
  cheZ -| cheY group (dephosphorylation)
  fliN -| cheY group (dephosphorylation)
  D-Ribose -> BTRA_5265 [rbsB]
  Dipeptide -> BTRA_357 [dppA]
  Serine -> BTRA_2428 [tsr] group (tar, BTRA_2428 [tsr], BTRA_277 [tsr], BTRA_4210 [tsr], BTRA_693 [tsr])
  BTRA_2428 [tsr] group -> the complex of BTRA_2331 [cheW]/BTRA_5210 [cheW]/BTRA_692 [cheW] + cheA/BTRA_5209 [cheA]

Genes:
  cheR (BTRA_5212): chemotaxis protein methyltransferase [K00575; EC 2.1.1.80]
  cheR (BTRA_694): chemotaxis protein methyltransferase [K00575; EC 2.1.1.80]
  fliG (BTRA_377): flagellar motor switch protein FliG [K02410]
  BTRA_5225: flagellar motor switch protein FliG [K02410]
  fliM (BTRA_516): flagellar motor switch protein FliM [K02416]
  BTRA_5222: flagellar motor switch protein FliM [K02416]
  fliN (BTRA_515): flagellar motor switch protein FliN [K02417]
  fliN (BTRA_5221): flagellar motor switch protein FliN [K02417]
  motA (BTRA_5206): flagellar motor stator protein MotA [K02556]
  motA (BTRA_688): flagellar motor stator protein MotA [K02556]
  BTRA_5207: chemotaxis protein MotB [K02557]
  motB (BTRA_689): chemotaxis protein MotB [K02557]
  BTRA_142: methyl-accepting chemotaxis (MCP) signaling domain protein [K03406]
  BTRA_2332: methyl-accepting chemotaxis (MCP) signaling domain protein [K03406]
  BTRA_2578: hypothetical protein [K03406]
  BTRA_3997: methyl-accepting chemotaxis (MCP) signaling domain protein [K03406]
  BTRA_4435: methyl-accepting chemotaxis (MCP) signaling domain protein [K03406]
  BTRA_4628: hypothetical protein [K03406]
  BTRA_5211: methyl-accepting chemotaxis (MCP) signaling domain protein [K03406]
  BTRA_5501: methyl-accepting chemotaxis (MCP) signaling domain protein [K03406]
  BTRA_664: methyl-accepting chemotaxis (MCP) signaling domain protein [K03406]
  BTRA_5209: cheW-like domain protein [K03407; EC 2.7.13.3]
  cheA (BTRA_691): chemotaxis protein CheA [K03407; EC 2.7.13.3]
  BTRA_2331: cheW-like domain protein [K03408]
  BTRA_5210: cheW-like domain protein [K03408]
  BTRA_692: cheW-like domain protein [K03408]
  BTRA_5213: cheD chemotactic sensory transduction family protein [K03411; EC 3.5.1.44]
  BTRA_695: cheD chemotactic sensory transduction family protein [K03411; EC 3.5.1.44]
  BTRA_5214: cheB methylesterase family protein [K03412; EC 3.1.1.61, 3.5.1.44]
  cheB2 (BTRA_5215): response regulator [K03412; EC 3.1.1.61, 3.5.1.44]
  BTRA_696: cheB methylesterase family protein [K03412; EC 3.1.1.61, 3.5.1.44]
  BTRA_4095: response regulator [K03413]
  BTRA_5208: response regulator [K03413]
  BTRA_690: response regulator [K03413]
  cheY (BTRA_697): chemotaxis protein CheY [K03413]
  cheZ (BTRA_698): chemotaxis protein CheZ [K03414]
  BTRA_3427: sensory box protein [K03776]
  BTRA_4799: sensory box protein [K03776]
  BTRA_2428: hypothetical protein [K05874]
  BTRA_277: hypothetical protein [K05874]
  BTRA_4210: methyl-accepting chemotaxis (MCP) signaling domain protein [K05874]
  tar (BTRA_4857): methyl-accepting chemotaxis protein II [K05874]
  BTRA_693: hypothetical protein [K05874]
  BTRA_5265: periplasmic binding s and sugar binding domain of LacI family protein [K10439]
  BTRA_357: bacterial extracellular solute-binding s, 5 Middle family protein [K12368]
